One subsystem of 131 (SBRG/bigg_models), a genome-scale metabolic model of an organism or community that the file does not name: 56 reactions and 43 genes.

reaction | equation | compartment | EC | gene rule | PMID
Core oligosaccharide lipid A transport via ABC system (periplasm) | H2O [cytosol] + core oligosaccharide lipid A [cytosol] + ATP [cytosol] -> H+ [cytosol] + Phosphate [cytosol] + core oligosaccharide lipid A [periplasm] + ADP [cytosol] | several | - | EcE24377A_1012 | -
Lipid A core kinase (periplasm) | Undecaprenyl diphosphate + core oligosaccharide lipid A -> Undecaprenyl phosphate + core oligosaccharide lipid A diphosphate | periplasm | - | EcE24377A_2472 | -
Core oligosaccharide lipid A diphosphate transport via ABC system (periplasm to extracellular) | core oligosaccharide lipid A diphosphate [periplasm] + H2O [cytosol] + ATP [cytosol] -> H+ [cytosol] + core oligosaccharide lipid A diphosphate [extracellular] + ADP [cytosol] + Phosphate [cytosol] | several | - | EcE24377A_3688 and EcE24377A_3689 and EcE24377A_3687 and EcE24377A_4834 and EcE24377A_4835 | -
Undecaprenyl phosphate transport (cytoplasm to periplasm) | Undecaprenyl phosphate [periplasm] -> Undecaprenyl phosphate [cytosol] | several | - | - | -
Undecaprenyl phosphate-L-Ara4FN transferase | uridine 5''-diphospho-{beta}-4-deoxy-4-formamido-L-arabinose + Undecaprenyl phosphate -> undecaprenyl phosphate-4-amino-4-formyl-L-arabinose + UDP | cytosol | - | EcE24377A_2549 | -
Undecaprenyl phosphate-L-Ara4FN formylase | undecaprenyl phosphate-4-amino-4-formyl-L-arabinose + H2O -> Formate + undecaprenyl phosphate-4-amino-4-deoxy-L-arabinose | cytosol | - | EcE24377A_2551 | -
Transport (cytoplasm to periplasm) | undecaprenyl phosphate-4-amino-4-deoxy-L-arabinose [cytosol] -> undecaprenyl phosphate-4-amino-4-deoxy-L-arabinose [periplasm] | several | - | EcE24377A_2553 and EcE24377A_2555 | -
LA4NTpp | undecaprenyl phosphate-4-amino-4-deoxy-L-arabinose + core oligosaccharide lipid A -> Undecaprenyl phosphate + 4-Amino-4-deoxy-L-arabinose modified core oligosaccharide lipid A | periplasm | - | EcE24377A_2552 | -
Arabinose modified core oligosaccharide lipid A transport via ABC system (periplasm to extracellular) | 4-Amino-4-deoxy-L-arabinose modified core oligosaccharide lipid A [periplasm] + H2O [cytosol] + ATP [cytosol] -> H+ [cytosol] + 4-Amino-4-deoxy-L-arabinose modified core oligosaccharide lipid A [extracellular] + Phosphate [cytosol] + ADP [cytosol] | several | - | EcE24377A_3688 and EcE24377A_3689 and EcE24377A_3687 and EcE24377A_4834 and EcE24377A_4835 | -
Core oligosaccharide lipid A transport via ABC system (periplasm to extracellular) | H2O [cytosol] + ATP [cytosol] + core oligosaccharide lipid A [periplasm] -> core oligosaccharide lipid A [extracellular] + ADP [cytosol] + Phosphate [cytosol] + H+ [cytosol] | several | - | EcE24377A_3688 and EcE24377A_3689 and EcE24377A_3687 and EcE24377A_4834 and EcE24377A_4835 | -
Core oligosaccharide lipid A:hexadecanoate transferase (n-C16:0) (extracellular membrane) | core oligosaccharide lipid A + Hexadecanoate (n-C16:0) + H+ -> hepta-acylated core oligosaccharide lipid A (E. coli) + H2O | extracellular | - | EcE24377A_0647 | -
Enterobacterial common antigen (x4) core oligosaccharide lipid A transport via ABC system (periplasm to extracellular) | H2O [cytosol] + (enterobacterial common antigen)x4 core oligosaccharide lipid A [periplasm] + ATP [cytosol] -> H+ [cytosol] + Phosphate [cytosol] + ADP [cytosol] + (enterobacterial common antigen)x4 core oligosaccharide lipid A [extracellular] | several | - | EcE24377A_3688 and EcE24377A_3689 and EcE24377A_3687 and EcE24377A_4834 and EcE24377A_4835 | -
Enterobacterial common antigen transferase (flippase, cytoplasm to periplasm) | Undecaprenyl-diphospho N-acetylglucosamine-N-acetylmannosaminuronate-N-acetamido-4,6-dideoxy-D-galactose [cytosol] -> Undecaprenyl-diphospho N-acetylglucosamine-N-acetylmannosaminuronate-N-acetamido-4,6-dideoxy-D-galactose [periplasm] | several | - | EcE24377A_4304 | -
Enterobacterial common antigen polymerase (periplasm) | 2 Undecaprenyl-diphospho N-acetylglucosamine-N-acetylmannosaminuronate-N-acetamido-4,6-dideoxy-D-galactose -> Undecaprenyl diphosphate + (enterobacterial common antigen)x2 undecaprenyl-diphosphate + H+ | periplasm | - | EcE24377A_4306 and EcE24377A_4296 | -
Enterobacterial common antigen polymerase (periplasm) | (enterobacterial common antigen)x2 undecaprenyl-diphosphate + Undecaprenyl-diphospho N-acetylglucosamine-N-acetylmannosaminuronate-N-acetamido-4,6-dideoxy-D-galactose -> Undecaprenyl diphosphate + (enterobacterial common antigen)x3 undecaprenyl-diphosphate + H+ | periplasm | - | EcE24377A_4306 and EcE24377A_4296 | -
Enterobacterial common antigen polymerase (periplasm) | Undecaprenyl-diphospho N-acetylglucosamine-N-acetylmannosaminuronate-N-acetamido-4,6-dideoxy-D-galactose + (enterobacterial common antigen)x3 undecaprenyl-diphosphate -> (enterobacterial common antigen)x4 undecaprenyl-diphosphate + H+ + Undecaprenyl diphosphate | periplasm | - | EcE24377A_4306 and EcE24377A_4296 | -
Glucosyltransferase I (LPS core synthesis) | UDPglucose + inner core oligosaccharide lipid A (E coli) -> UDP + H+ + glucosyl-inner core oligosaccharide lipid A | cytosol | - | EcE24377A_4132 | -
KDO(2)-lipid IV A transport via ABC system (periplasm to extracellular) | KDO(2)-lipid IV(A) [periplasm] + H2O [cytosol] + ATP [cytosol] -> H+ [cytosol] + KDO(2)-lipid IV(A) [extracellular] + ADP [cytosol] + Phosphate [cytosol] | several | - | EcE24377A_3688 and EcE24377A_3689 and EcE24377A_3687 and EcE24377A_4834 and EcE24377A_4835 | -
3-deoxy -D-manno-octulosonic -acid 8-phosphate synthase | H2O + D-Arabinose 5-phosphate + Phosphoenolpyruvate -> Phosphate + 3-Deoxy-D-manno-octulosonate 8-phosphate | cytosol | 2.5.1.55 | EcE24377A_1363 | -
3-deoxy-manno-octulosonate-8-phosphatase | H2O + 3-Deoxy-D-manno-octulosonate 8-phosphate -> Phosphate + 3-Deoxy-D-manno-2-octulosonate | cytosol | 3.1.3.45 | EcE24377A_3686 | -
3-deoxy-manno-octulosonate cytidylyltransferase | 3-Deoxy-D-manno-2-octulosonate + CTP -> Diphosphate + CMP-3-deoxy-D-manno-octulosonate | cytosol | 2.7.7.38 | EcE24377A_1016 | -
3-deoxy-D-manno-octulosonic acid transferase | CMP-3-deoxy-D-manno-octulosonate + 2,3,2'3'-Tetrakis(beta-hydroxymyristoyl)-D-glucosaminyl-1,6-beta-D-glucosamine 1,4'-bisphosphate -> H+ + CMP + KDO-lipid IV(A) | cytosol | 2.4.99.12 | EcE24377A_4134 | -
3-deoxy-D-manno-octulosonic acid transferase | CMP-3-deoxy-D-manno-octulosonate + KDO-lipid IV(A) -> H+ + CMP + KDO(2)-lipid IV(A) | cytosol | 2.4.99.13 | EcE24377A_4134 | -
Endotoxin Synthesis (lauroyl transferase) | Dodecanoyl-ACP (n-C12:0ACP) + KDO(2)-lipid IV(A) -> KDO(2)-lipid IV(A) with laurate + acyl carrier protein | cytosol | 2.3.1.241 | EcE24377A_1176 | -
UDP-N-acetylglucosamine acyltransferase | (R)-3-Hydroxytetradecanoyl-[acyl-carrier protein] + UDP-N-acetyl-D-glucosamine <-> UDP-3-O-(3-hydroxytetradecanoyl)-N-acetylglucosamine + acyl carrier protein | cytosol | 2.3.1.129 | EcE24377A_1215 and EcE24377A_0185 | -
UDP-3-O-acetylglucosamine deacetylase | UDP-3-O-(3-hydroxytetradecanoyl)-N-acetylglucosamine + H2O -> Acetate + UDP-3-O-(3-hydroxytetradecanoyl)-D-glucosamine | cytosol | 3.5.1.108 | EcE24377A_0098 | -
UDP-3-O-(3-hydroxymyristoyl)glucosamine acyltransferase | (R)-3-Hydroxytetradecanoyl-[acyl-carrier protein] + UDP-3-O-(3-hydroxytetradecanoyl)-D-glucosamine -> H+ + UDP-2,3-bis(3-hydroxytetradecanoyl)glucosamine + acyl carrier protein | cytosol | 2.3.1.191 | EcE24377A_0183 | -
Lipid A disaccaride synthase | 2,3-Bis(3-hydroxytetradecanoyl)-beta-D-glucosaminyl 1-phosphate + UDP-2,3-bis(3-hydroxytetradecanoyl)glucosamine -> H+ + UDP + Lipid A Disaccharide | cytosol | 2.4.1.182 | EcE24377A_0186 | -
Tetraacyldisaccharide 4'kinase | ATP + Lipid A Disaccharide -> H+ + 2,3,2'3'-Tetrakis(beta-hydroxymyristoyl)-D-glucosaminyl-1,6-beta-D-glucosamine 1,4'-bisphosphate + ADP | cytosol | 2.7.1.130 | EcE24377A_1013 | -
UDP-sugar hydrolase | H2O + UDP-2,3-bis(3-hydroxytetradecanoyl)glucosamine -> 2 H+ + UMP + 2,3-Bis(3-hydroxytetradecanoyl)-beta-D-glucosaminyl 1-phosphate | cytosol | 3.6.1.54 | EcE24377A_0563 | -
Endotoxin Synthesis (myristoyl transferase) | Myristoyl-ACP (n-C14:0ACP) + KDO(2)-lipid IV(A) with laurate -> KDO(2)-lipid (A) + acyl carrier protein | cytosol | 2.3.1.243 | EcE24377A_2085 | -
Heptosyltransferase I (LPS core synthesis) | KDO(2)-lipid (A) + ADP-L-glycero-D-manno-heptose -> heptosyl-kdo2-lipidA + ADP + H+ | cytosol | 2.4 | EcE24377A_4124 | -
Heptosyltransferase II (LPS core synthesis) | heptosyl-kdo2-lipidA + ADP-L-glycero-D-manno-heptose -> heptosyl-heptosyl-kdo2-lipidA + ADP + H+ | cytosol | 2 | EcE24377A_4123 | -
LPS heptose kinase I (LPS core synthesis) | heptosyl-heptosyl-kdo2-lipidA + ATP -> H+ + phospho-heptosyl-heptosyl-kdo2-lipidA + ADP | cytosol | - | EcE24377A_4131 | -
Heptosyltransferase III (LPS core synthesis) | phospho-heptosyl-heptosyl-kdo2-lipidA + ADP-L-glycero-D-manno-heptose -> H+ + heptosyl-phospho-heptosyl-heptosyl-kdo2-lipidA + ADP | cytosol | - | EcE24377A_4133 | -
Lipid A transport via ABC system (periplasm) | KDO(2)-lipid (A) [cytosol] + ATP [cytosol] + H2O [cytosol] -> ADP [cytosol] + Phosphate [cytosol] + KDO(2)-lipid (A) [periplasm] + H+ [cytosol] | several | - | EcE24377A_1012 | -
Lipid A transport via ABC system (periplasm to extracellular) | H2O [cytosol] + KDO(2)-lipid (A) [periplasm] + ATP [cytosol] -> H+ [cytosol] + KDO(2)-lipid (A) [extracellular] + ADP [cytosol] + Phosphate [cytosol] | several | - | EcE24377A_3688 and EcE24377A_3689 and EcE24377A_3687 and EcE24377A_4834 and EcE24377A_4835 | -
Lipid A:hexadecanoate transferase (n-C16:0) (extracellular membrane) | H+ + Hexadecanoate (n-C16:0) + KDO(2)-lipid (A) -> hepta-acylated KDO(2)-lipid (A) + H2O | extracellular | - | EcE24377A_0647 | -
Phosphoethanolamine transferase (c-C16:1) | phosphatidylethanolamine (dihexadec-9enoyl, n-C16:1) + KDO(2)-lipid (A) -> phosphoethanolamine KDO(2)-lipid (A) + 1,2-Diacyl-sn-glycerol (dihexadec-9-enoyl, n-C16:1) | periplasm | - | EcE24377A_4041 | -
Phosphoethanolamine lipid A transport via ABC system (periplasm to extracellular) | phosphoethanolamine KDO(2)-lipid (A) [periplasm] + H2O [cytosol] + ATP [cytosol] -> H+ [cytosol] + Phosphate [cytosol] + phosphoethanolamine KDO(2)-lipid (A) [extracellular] + ADP [cytosol] | several | - | EcE24377A_3688 and EcE24377A_3689 and EcE24377A_3687 and EcE24377A_4834 and EcE24377A_4835 | -
Phosphoethanolamine transferase (c-C16:1) | phosphatidylethanolamine (dioctadec-11-enoyl, n-C18:1) + KDO(2)-lipid (A) -> phosphoethanolamine KDO(2)-lipid (A) + 1,2-Diacyl-sn-glycerol (dioctadec-11-enoyl, n-C18:1) | periplasm | - | EcE24377A_4041 | -
Endotoxin Synthesis (palmitoleoyl ACP) | cis-hexadec-9-enoyl-[acyl-carrier protein] (n-C16:1) + KDO(2)-lipid IV(A) -> acyl carrier protein + KDO(2)-lipid IV(A) with palmitoleoyl | cytosol | - | EcE24377A_2666 | -
Endotoxin Synthesis (myristoyl transferase) | Myristoyl-ACP (n-C14:0ACP) + KDO(2)-lipid IV(A) with palmitoleoyl -> acyl carrier protein + cold adapted KDO(2)-lipid (A) | cytosol | - | EcE24377A_2085 | -
Lipid (cold) A transport via ABC system (periplasm) | H2O [cytosol] + ATP [cytosol] + cold adapted KDO(2)-lipid (A) [cytosol] -> H+ [cytosol] + ADP [cytosol] + Phosphate [cytosol] + cold adapted KDO(2)-lipid (A) [periplasm] | several | - | EcE24377A_1012 | -
Cold lipid A transport via ABC system (periplasm to extracellular) | ATP [cytosol] + H2O [cytosol] + cold adapted KDO(2)-lipid (A) [periplasm] -> H+ [cytosol] + Phosphate [cytosol] + cold adapted KDO(2)-lipid (A) [extracellular] + ADP [cytosol] | several | - | EcE24377A_3688 and EcE24377A_3689 and EcE24377A_3687 and EcE24377A_4834 and EcE24377A_4835 | -
O16 antigen (x4) core oligosaccharide lipid A transport via ABC system (periplasm to extracellular) | (O16 antigen)x4 core oligosaccharide lipid A [periplasm] + ATP [cytosol] + H2O [cytosol] -> (O16 antigen)x4 core oligosaccharide lipid A [extracellular] + H+ [cytosol] + Phosphate [cytosol] + ADP [cytosol] | several | - | EcE24377A_3688 and EcE24377A_3689 and EcE24377A_3687 and EcE24377A_4834 and EcE24377A_4835 | -
Rhamanosyl-N-acetylglucosamyl-undecaprenyl diphosphate O-acetyltransferase (LPS O16 antigen biosynthesis) | Acetyl-CoA + rhamanosyl-N-acetylglucosamyl-undecaprenyl diphosphate -> CoA + O-acetyl-rhamanosyl-N-acetylglucosamyl-undecaprenyl diphosphate | cytosol | - | wbbJ | -
Glucosyltransferase II (LPS O16 antigen biosynthesis) | UDPglucose + galactofuranosyl-glucosyl-O-acetyl-rhamanosyl-N-acetylglucosamyl-undecaprenyl diphosphate -> H+ + O16 antigen undecaprenyl diphosphate + UDP | cytosol | - | - | -
Sedoheptulose 7-phosphate isomerase | Sedoheptulose 7-phosphate -> D-Glycero-D-manno-heptose 7-phosphate | cytosol | 5.3.1.28 | EcE24377A_0254 | -
D-glycero-D-manno-heptose 7-phosphate kinase | D-Glycero-D-manno-heptose 7-phosphate + ATP -> D-Glycero-D-manno-heptose 1,7-bisphosphate + ADP + H+ | cytosol | - | EcE24377A_3515 | -
D-glycero-D-manno-heptose 1,7-bisphosphate phosphatase | D-Glycero-D-manno-heptose 1,7-bisphosphate + H2O -> Phosphate + D-Glycero-D-manno-heptose 1-phosphate | cytosol | - | EcE24377A_0207 | -
D-glycero-D-manno-hepose 1-phosphate adenyltransferase | H+ + ATP + D-Glycero-D-manno-heptose 1-phosphate -> Diphosphate + ADP-D-glycero-D-manno-heptose | cytosol | 2.7.7.70 | EcE24377A_3515 | -
ADP-D-glycero-D-manno-heptose epimerase | ADP-D-glycero-D-manno-heptose -> ADP-L-glycero-D-manno-heptose | cytosol | 5.1.3.20 | EcE24377A_4122 | -
UDP-glucuronate C-4'' decarboxylase | UDP-D-glucuronate + NAD+ -> NADH + CO2 + UDP-4-keto-pyranose | cytosol | 1.1.1.305 | EcE24377A_2550 | -
UDP-4''-ketopentose:UDP-4-amino-4-deoxy-L-arabinose aminotransferase | UDP-4-keto-pyranose + L-Glutamate <-> 2-Oxoglutarate + uridine 5''-diphospho-{beta}-4-deoxy-4-amino-L-arabinose | cytosol | 2.6.1.87 | EcE24377A_2548 | -
UDP-L-Ara4N formyltransferase | uridine 5''-diphospho-{beta}-4-deoxy-4-amino-L-arabinose + 10-Formyltetrahydrofolate -> H+ + uridine 5''-diphospho-{beta}-4-deoxy-4-formamido-L-arabinose + 5,6,7,8-Tetrahydrofolate | cytosol | 2.1.2.13 | EcE24377A_2550 | -

Genes: EcE24377A_3688, EcE24377A_3689, EcE24377A_3687, EcE24377A_4834, EcE24377A_4835, EcE24377A_4122, EcE24377A_2472, EcE24377A_1012, EcE24377A_4306, EcE24377A_4296, EcE24377A_4304, EcE24377A_1176, EcE24377A_2085, EcE24377A_2666, EcE24377A_4132, EcE24377A_3515, EcE24377A_0207, EcE24377A_4131, EcE24377A_4124, EcE24377A_4123, EcE24377A_4133, EcE24377A_1016, EcE24377A_3686, EcE24377A_1363, EcE24377A_2552, EcE24377A_0647, EcE24377A_0186, EcE24377A_4134, wbbJ, EcE24377A_4041, EcE24377A_0254, EcE24377A_1013, EcE24377A_0183, EcE24377A_1215, EcE24377A_0185, EcE24377A_2550, EcE24377A_2548, EcE24377A_0098, EcE24377A_2553, EcE24377A_2555, EcE24377A_2551, EcE24377A_2549, EcE24377A_0563

Subsystem: Lipopolysaccharide Biosynthesis / Recycling